One subsystem of NGalacModel (HelgeMonsson/MasterThesis), a genome-scale metabolic model of Escherichia coli str. K-12 substr. MG1655: 57 reactions and 27 genes.
The model file names no subsystems; reactions are grouped by the subsystem or pathway that their identifiers have in BiGG, VMH, KEGG or MetaCyc, so a group may be only a fragment of its pathway.

1. 1,4-alpha-D-glucan transport via diffusion (extracellular to periplasm) irreversible, EC 2.4.1.161
   1,4-alpha-D-glucan [extracellular space] -> 1,4-alpha-D-glucan [periplasm]
   Genes: lamB

2. 2-Deoxy-D-glucose transport via diffusion (extracellular)
   2 Deoxy D glucose [extracellular space] <-> 2 Deoxy D glucose [periplasm]
   Genes: ompN or phoE or ompC or ompF

3. P-aminobenzoyl glutamate transport via diffusion (extracellular to periplasm)
   4-aminobenzoyl-glutamate [extracellular space] <-> 4-aminobenzoyl-glutamate [periplasm]
   Genes: phoE or ompN or ompC or ompF

4. N-acetylneuraminate transport via diffusion (extracellular to periplasm)
   N-Acetylneuraminate [extracellular space] <-> N-Acetylneuraminate [periplasm]
   Genes: nanC or ompF or ompC

5. Adenosine transport via diffusion (extracellular to periplasm)
   Adenosine [extracellular space] <-> Adenosine [periplasm]
   Genes: tsx

6. Adenosylcobalimin transport via ton system (extermal)
   Adenosylcobalamin [extracellular space] + H+ [periplasm] -> Adenosylcobalamin [periplasm] + H+ [cytosol]
   Genes: tonB and exbD and exbB and btuB

7. Ai2 transport, outer membrane
   (2R,4S)-2-methyl-2,3,3,4-tetrahydroxytetrahydrofuran [extracellular space] <-> (2R,4S)-2-methyl-2,3,3,4-tetrahydroxytetrahydrofuran [periplasm]
   Genes: ompC or ompF or phoE or ompN

8. Aerobactin secretion (to extracellular)
   Aerobactin minus Fe3 [periplasm] + H+ [periplasm] -> Aerobactin minus Fe3 [extracellular space] + H+ [cytosol]

9. Aerobactin transport via ton system (extracellular)
   Aerobactin [extracellular space] + H+ [periplasm] -> Aerobactin [periplasm] + H+ [cytosol]

10. Cobinamide transport via ton system (extermal)
   Cobinamide [extracellular space] + H+ [periplasm] -> Cobinamide [periplasm] + H+ [cytosol]
   Genes: tonB and exbD and exbB and btuB

11. Cob(1)alamin transport via ton system (extermal)
   Cob(I)alamin [extracellular space] + H+ [periplasm] -> Cob(I)alamin [periplasm] + H+ [cytosol]
   Genes: tonB and exbD and exbB and btuB

12. Methane Transport(extracellular via diffusion)
   Methane [extracellular space] <-> Methane [periplasm]

13. Chloramphenicol transport via TolC system
   Chloramphenicol [periplasm] + H+ [periplasm] -> Chloramphenicol [extracellular space] + H+ [cytosol]
   Genes: (acrA and tolC and acrD) or (acrA and tolC and acrB)

14. Coprogen transport via ton system (extracellular)
   Coprogen [extracellular space] + H+ [periplasm] -> Coprogen [periplasm] + H+ [cytosol]
   Genes: fhuE and tonB and exbD and exbB

15. Cesium transport via diffusion
   Cesium ion [extracellular space] <-> Cesium ion [periplasm]
   Genes: ompF or ompC or phoE or ompN

16. Copper transport out via proton antiport
   Cu+ [cytosol] + H+ [extracellular space] -> Cu+ [extracellular space] + H+ [cytosol]
   Genes: cusC and cusB and cusF and cusA

17. Deoxyadenosine transport via diffusion (extracellular to periplasm)
   Deoxyadenosine [extracellular space] <-> Deoxyadenosine [periplasm]
   Genes: tsx

18. Deoxycytidine transport via diffusion (extracellular to periplasm)
   Deoxycytidine [extracellular space] <-> Deoxycytidine [periplasm]
   Genes: tsx

19. Fatty acid (dodecanoate) transport via facilitated irreversible diffusion (extracellular to periplasm)
   Dodecanoate (n-C12:0) [extracellular space] -> Dodecanoate (n-C12:0) [periplasm]
   Genes: fadL

20. 2,3-dihydroxypropane 1-sulfonate transport via diffusion
   2,3-Dihydroxypropane-1-sulfonate [extracellular space] <-> 2,3-Dihydroxypropane-1-sulfonate [periplasm]
   Genes: ompL

21. Doxorubicin transport via TolC system
   Doxorubicin [periplasm] + H+ [periplasm] -> Doxorubicin [extracellular space] + H+ [cytosol]
   Genes: (acrA and tolC and acrB) or (acrA and tolC and acrD)

22. Deoxyuridine transport via diffusion (extracellular to periplasm)
   Deoxyuridine [extracellular space] <-> Deoxyuridine [periplasm]
   Genes: tsx

23. FAD transport, outer membrane
   FAD [periplasm] <-> FAD [extracellular space]
   Genes: phoE or ompC or ompN or ompF

24. Ferric-dicitrate transport via ton system (extracellular)
   Fe(III)dicitrate [extracellular space] + H+ [periplasm] -> Fe(III)dicitrate [periplasm] + H+ [cytosol]
   Genes: tonB and exbD and exbB and fecA

25. Ferric 2,3-dihydroxybenzoylserine transport via ton system (extracellular)
   Ferric 2,3-dihydroxybenzoylserine [extracellular space] + H+ [periplasm] -> Ferric 2,3-dihydroxybenzoylserine [periplasm] + H+ [cytosol]
   Genes: (tonB and exbD and exbB and fiu) or (tonB and exbD and exbB and cirA)

26. Fe(III)hydroxamine transport via ton system (extracellular)
   Fe(III)hydroxamate [extracellular space] + H+ [periplasm] -> Fe(III)hydroxamate [periplasm] + H+ [cytosol]
   Genes: tonB and exbD and exbB and fhuA

27. Ferrichrome transport via ton system (extracellular)
   Ferrichrome [extracellular space] + H+ [periplasm] -> Ferrichrome [periplasm] + H+ [cytosol]
   Genes: tonB and exbD and exbB and fhuA

28. Fe-enterobactin transport via ton system (extracellular)
   Fe-enterobactin [extracellular space] + H+ [periplasm] -> Fe-enterobactin [periplasm] + H+ [cytosol]
   Genes: fepA and tonB and exbD and exbB

29. Ferroxamine transport via ton system (extracellular)
   Generic ferrioxamine-Fe-III [extracellular space] + H+ [periplasm] -> Generic ferrioxamine-Fe-III [periplasm] + H+ [cytosol]
   Genes: fhuA and tonB and exbD and exbB

30. FMN transport, outer membrane
   FMN [periplasm] <-> FMN [extracellular space]
   Genes: ompF or phoE or ompC or ompN

31. Fusidic acid transport via TolC system
   Fusidic acid [periplasm] + H+ [periplasm] -> Fusidic acid [extracellular space] + H+ [cytosol]
   Genes: (acrA and tolC and acrB) or (acrA and tolC and acrD)

32. Glucose transport via diffusion (extracellular to periplasm)
   D-Glucose [extracellular space] <-> D-Glucose [periplasm]
   Genes: phoE or ompF or ompN or ompC

33. Guanine transport via diffusion (extracellular to periplasm)
   Guanine [extracellular space] <-> Guanine [periplasm]
   Genes: tsx

34. Hexadecanoate transport via facilitated irreversible diffusion (extracellular to periplasm)
   Hexadecanoate (n-C16:0) [extracellular space] -> Hexadecanoate (n-C16:0) [periplasm]
   Genes: fadL

35. Hexadecenoate transport via facilitated irreversible diffusion (extracellular to periplasm)
   Hexadecenoate (n-C16:1) [extracellular space] -> Hexadecenoate (n-C16:1) [periplasm]
   Genes: fadL

36. Inosine transport via diffusion (extracellular to periplasm)
   Inosine [extracellular space] <-> Inosine [periplasm]
   Genes: tsx

37. Maltohexaose transport via diffusion (extracellular to periplasm) irreversible
   Maltohexaose [extracellular space] -> Maltohexaose [periplasm]
   Genes: lamB

38. MaltopentaoseMaltotriose transport via diffusion (extracellular to periplasm) irreversible
   Maltopentaose [extracellular space] -> Maltopentaose [periplasm]
   Genes: lamB

39. Maltotriose transport via diffusion (extracellular to periplasm) irreversible
   Maltotriose [extracellular space] -> Maltotriose [periplasm]
   Genes: lamB

40. MaltotetraoseMaltotriose transport via diffusion (extracellular to periplasm) irreversible
   Maltotetraose [extracellular space] -> Maltotetraose [periplasm]
   Genes: lamB

41. MaltoseMaltotriose transport via diffusion (extracellular to periplasm) irreversible
   Maltose [extracellular space] -> Maltose [periplasm]
   Genes: lamB

42. Methylphosphonic acid transport via diffusion (extracellular to periplasm)
   Methylphosphonic acid [extracellular space] <-> Methylphosphonic acid [periplasm]
   Genes: ompF or phoE or ompC or ompN

43. 1-O-methyl-Beta-D-glucuronate via diffusion (extracellular)
   1-O-methyl-Beta-D-glucuronate [extracellular space] <-> 1-O-methyl-Beta-D-glucuronate [periplasm]
   Genes: ompN or phoE or ompC or ompF

44. Minocycline transport via TolC system
   H+ [periplasm] + Minocycline [periplasm] -> H+ [cytosol] + Minocycline [extracellular space]
   Genes: (acrA and tolC and acrD) or (acrA and tolC and acrB)

45. Myo-inositol phosphate transport via diffusion (extracellular to periplasm)
   Myo-Inositol hexakisphosphate [extracellular space] -> Myo-Inositol hexakisphosphate [periplasm]

46. Octadecanoate transport via facilitated irreversible diffusion (extracellular to periplasm)
   Octadecanoate (n-C18:0) [extracellular space] -> Octadecanoate (n-C18:0) [periplasm]
   Genes: fadL

47. Octadecenoate (n-C18:1) transport via facilitated irreversible diffusion (extracellular to periplasm)
   Octadecenoate (n-C18:1) [extracellular space] -> Octadecenoate (n-C18:1) [periplasm]
   Genes: fadL

48. Protoheme transport irreversible out via diffusion (periplasm to extracellular)
   Protoheme [periplasm] -> Protoheme [extracellular space]

49. Sulphoquinovose transport via diffusion
   Sulphoquinovose [extracellular space] <-> Sulphoquinovose [periplasm]
   Genes: ompL

50. Tetradecanoate transport via facilitated irreversible diffusion (extracellular to periplasm)
   Tetradecanoate (n-C14:0) [extracellular space] -> Tetradecanoate (n-C14:0) [periplasm]
   Genes: fadL

51. Tetradecenoate transport via facilitated irreversible diffusion (extracellular to periplasm)
   Tetradecenoate (n-C14:1) [extracellular space] -> Tetradecenoate (n-C14:1) [periplasm]
   Genes: fadL

52. Tetracycline transport via TolC system
   H+ [periplasm] + Tetracycline [periplasm] -> H+ [cytosol] + Tetracycline [extracellular space]
   Genes: (acrA and tolC and acrD) or (acrA and tolC and acrB)

53. Uridine transport via diffusion (extracellular to periplasm)
   Uridine [extracellular space] <-> Uridine [periplasm]
   Genes: tsx

54. Novobiocin transport via diffusion (extracellular to periplasm)
   Novobiocin [extracellular space] <-> Novobiocin [periplasm]
   Genes: none (spontaneous)

55. Novobiocin transport via TolC system
   H+ [periplasm] + Novobiocin [periplasm] -> H+ [cytosol] + Novobiocin [extracellular space]
   Genes: (acrA and tolC and acrD) or (acrA and tolC and acrB)

56. Rifampin transport via diffusion (extracellular to periplasm)
   Rifampin [extracellular space] <-> Rifampin [periplasm]
   Genes: none (spontaneous)

57. Rifampin transport via TolC system
   H+ [periplasm] + Rifampin [periplasm] -> H+ [cytosol] + Rifampin [extracellular space]
   Genes: (acrA and tolC and acrB) or (acrA and tolC and acrD)

Subsystem: Transport, Outer Membrane